Flagellar assembly - Pseudoalteromonas sp. JSTW
KEGG pathway psjs02040
Organism: Pseudoalteromonas sp. JSTW (Prokaryotes > Bacteria > other Gammaproteobacteria > Pseudoalteromonas)
The steps and any description are KEGG's general ones. This genome's genes are matched to them by orthology.
Only part of this genome's gene assignments is listed here.
Class: Cellular Processes > Cell motility

Genes:
- flgB (GZH31_04420): flagellar basal-body rod protein FlgB [K02387]
- flgC (GZH31_04425): flagellar basal-body rod protein FlgC [K02388]
- flgD (GZH31_04430): flagellar basal-body rod modification protein FlgD [K02389]
- flgE (GZH31_04435): flagellar hook protein FlgE [K02390]
- flgG (GZH31_04445): flagellar basal-body rod protein FlgG [K02392]
- flgH (GZH31_04450): flagellar L-ring protein FlgH [K02393]
- flgJ (GZH31_04460): peptidoglycan hydrolase FlgJ [K02395]
- flgK (GZH31_04465): flagellar hook-associated protein 1 [K02396]
- flgL (GZH31_04470): flagellar hook-associated protein 3 FlgL [K02397]
- flgM (GZH31_04400): negative regulator of flagellin synthesis FlgM [K02398]
- flhA (GZH31_04615): flagellar biosynthesis protein FlhA [K02400]
- flhB (GZH31_04610): flagellar biosynthesis protein FlhB [K02401]
- GZH31_04630: RNA polymerase sigma factor FliA [K02405]
- fliD (GZH31_04495): flagellar hook-associated protein 2 [K02407]
- fliE (GZH31_04540): flagellar hook-basal body complex protein FliE [K02408]
- fliF (GZH31_04545): flagellar M-ring protein FliF [K02409]
- fliG (GZH31_04550): flagellar motor switch protein FliG [K02410]
- fliH (GZH31_04555): flagellar assembly protein FliH [K02411]
- fliI (GZH31_04560): flagellum-specific ATP synthase [K02412; EC 7.4.2.8]
- fliJ (GZH31_04565): flagellar protein FliJ [K02413]
- fliL (GZH31_02960): flagellar protein FliL [K02415]
- fliL (GZH31_04575): flagellar protein FliL [K02415]
- fliM (GZH31_04580): flagellar motor switch protein FliM [K02416]
- fliN (GZH31_04585): flagellar motor switch protein FliN [K02417]
- fliO (GZH31_04590): flagellar protein FliO/FliZ [K02418]
- fliP (GZH31_04595): flagellar biosynthesis protein FliP [K02419]
- fliQ (GZH31_04600): flagellar biosynthesis protein FliQ [K02420]
- fliR (GZH31_04605): flagellar biosynthesis protein FliR [K02421]
- fliS (GZH31_04500): flagellar secretion chaperone FliS [K02422]
- pomA (GZH31_12445): flagellar motor protein PomA [K02556]
- rpoD (GZH31_02810): RNA polymerase primary sigma factor [K03086]
